One subsystem of Model Exported from COBRA Toolbox (emilpaulitz/PCM), a genome-scale metabolic model of an organism or community that the file does not name: 20 reactions and 13 genes.

- H2O, water + 2 Adenosine 5-triphosphate + Glutamine + Bicarbonate + 3.20553 prot_G00008 + 1.25624 prot_G00955 -> 2 Adenosine 5-diphosphate + Orthophosphate + Glutamate + 2 H+, proton + Carbamoyl phosphate in the chloroplast. CBP synthase (EC 6.3.5.5), encoded by ATTsu_0_1G36680 and ATTsu_0_3G36750.
- Adenosine 5-diphosphate + N-Acetyl-L-glutamate 5-phosphate + 0.04492 prot_G00732 -> Adenosine 5-triphosphate + H+, proton + N-Acetyl-L-glutamate in the chloroplast. ATP:N-acetyl-L-glutamate 5-phosphotransferase (reversible) (EC 2.7.2.8), encoded by ATTsu_0_3G53020.
- Adenosine 5-triphosphate + Glutamate + Ammonia + 1.55063 prot_G01566 -> Adenosine 5-diphosphate + Orthophosphate + Glutamine + H+, proton in the chloroplast. Gln synthetase (EC 6.3.1.2), encoded by ATTsu_0_5G36030.
- [FA0705] CoA 2:0 [Acetyl coenzyme A] + Glutamate + H+, proton + 23.9241 prot_Q84JF4 -> N-Acetyl-L-glutamate + CoA in the chloroplast. acetyl-CoA:L-glutamate N-acetyltransferase (EC 2.3.1.1), encoded by At2g22910.
- N-Acetyl-L-glutamate + CoA + 23.9241 prot_Q84JF4 -> [FA0705] CoA 2:0 [Acetyl coenzyme A] + Glutamate + H+, proton in the chloroplast. acetyl-CoA:L-glutamate N-acetyltransferase (reversible) (EC 2.3.1.1), encoded by At2g22910.
- [FA0705] CoA 2:0 [Acetyl coenzyme A] + Glutamate + H+, proton + 17.3483 prot_Q9ZUR7 -> N-Acetyl-L-glutamate + CoA in the chloroplast. acetyl-CoA:L-glutamate N-acetyltransferase (EC 2.3.1.1), encoded by At2g37500.
- N-Acetyl-L-glutamate + CoA + 17.3483 prot_Q9ZUR7 -> [FA0705] CoA 2:0 [Acetyl coenzyme A] + Glutamate + H+, proton in the chloroplast. acetyl-CoA:L-glutamate N-acetyltransferase (reversible) (EC 2.3.1.1), encoded by At2g37500.
- [FA0705] CoA 2:0 [Acetyl coenzyme A] + Glutamate + H+, proton + 24.0011 prot_B5X4Z4 -> N-Acetyl-L-glutamate + CoA in the chloroplast. acetyl-CoA:L-glutamate N-acetyltransferase (EC 2.3.1.1), encoded by At4g37670.
- N-Acetyl-L-glutamate + CoA + 24.0011 prot_B5X4Z4 -> [FA0705] CoA 2:0 [Acetyl coenzyme A] + Glutamate + H+, proton in the chloroplast. acetyl-CoA:L-glutamate N-acetyltransferase (reversible) (EC 2.3.1.1), encoded by At4g37670.
- Glutamate + H+, proton + N-Acetylornithine + 0.225797 prot_G00481 -> L-Ornithine + N-Acetyl-L-glutamate in the chloroplast. N2-Acetyl-L-ornithine:L-glutamate N-acetyltransferase (EC 2.3.1.35), encoded by ATTsu_0_2G36580.
- L-Ornithine + Carbamoyl phosphate + 0.0126741 prot_G00050 -> Orthophosphate + L-Citrulline in the chloroplast. Carbamoyl-phosphate:L-ornithine carbamoyltransferase (EC 2.1.3.3), encoded by ATTsu_0_1G67770.
- Orthophosphate + L-Citrulline + 0.105617 prot_G00050 -> L-Ornithine + Carbamoyl phosphate in the chloroplast. Carbamoyl-phosphate:L-ornithine carbamoyltransferase (reversible) (EC 2.1.3.3), encoded by ATTsu_0_1G67770.
- Adenosine 5-triphosphate + Aspartate + L-Citrulline + 0.723137 prot_G01186 -> Adenosine 5-monophosphate + Diphosphate, Pyrophosphate + N-(L-Arginino)succinate in the chloroplast. L-Citrulline:L-aspartate ligase (AMP-forming) (EC 6.3.4.5), encoded by ATTsu_0_4G31970.
- N-(L-Arginino)succinate + 0.00456845 prot_G01536 -> L-Arginine + 2 H+, proton + Fumarate in the chloroplast. 2-(Nomega-L-arginino)succinate arginine-lyase (fumarate-forming) (EC 4.3.2.1), encoded by ATTsu_0_5G19230.
- L-Arginine + 2 H+, proton + Fumarate + 0.00456845 prot_G01536 -> N-(L-Arginino)succinate in the chloroplast. 2-(Nomega-L-arginino)succinate arginine-lyase (fumarate-forming) (reversible) (EC 4.3.2.1), encoded by ATTsu_0_5G19230.
- alpha-Ketoglutarate, 2-Oxoglutarate + H+, proton + N-Acetylornithine + 7.2672 prot_G00309 -> Glutamate + N-Acetyl-L-glutamate 5-semialdehyde in the chloroplast. N2-Acetyl-L-ornithine:2-oxoglutarate aminotransferase (EC 2.6.1.11), encoded by ATTsu_0_1G72750.
- Glutamate + N-Acetyl-L-glutamate 5-semialdehyde + 7.2672 prot_G00309 -> alpha-Ketoglutarate, 2-Oxoglutarate + H+, proton + N-Acetylornithine in the chloroplast. N2-Acetyl-L-ornithine:2-oxoglutarate aminotransferase (reversible) (EC 2.6.1.11), encoded by ATTsu_0_1G72750.
- Adenosine 5-triphosphate + H+, proton + N-Acetyl-L-glutamate + 0.04492 prot_G00732 -> Adenosine 5-diphosphate + N-Acetyl-L-glutamate 5-phosphate in the chloroplast. ATP:N-acetyl-L-glutamate 5-phosphotransferase (EC 2.7.2.8), encoded by ATTsu_0_3G53020.
- NADPH + N-Acetyl-L-glutamate 5-phosphate + 6.94412 prot_G00526 -> NADP+ + Orthophosphate + H+, proton + N-Acetyl-L-glutamate 5-semialdehyde in the chloroplast. N-acetyl-L-glutamate-5-semialdehyde:NADP+ 5-oxidoreductase (phosphrylating) (reversible) (EC 1.2.1.38), encoded by ATTsu_0_2G19800.
- NADP+ + Orthophosphate + H+, proton + N-Acetyl-L-glutamate 5-semialdehyde + 6.94412 prot_G00526 -> NADPH + N-Acetyl-L-glutamate 5-phosphate in the chloroplast. N-acetyl-L-glutamate-5-semialdehyde:NADP+ 5-oxidoreductase (phosphrylating) (EC 1.2.1.38), encoded by ATTsu_0_2G19800.

Genes: ATTsu_0_1G36680, ATTsu_0_3G36750, ATTsu_0_5G36030, At2g22910, At2g37500, At4g37670, ATTsu_0_5G19230, ATTsu_0_1G67770, ATTsu_0_4G31970, ATTsu_0_2G36580, ATTsu_0_1G72750, ATTsu_0_3G53020, ATTsu_0_2G19800

Subsystem: MetaCyc:L-arginine biosynthesis II (acetyl cycle)